One subsystem of MD2 (SystemsBioinformatics/pub-data), a genome-scale metabolic model of an organism or community that the file does not name: 8 reactions and 8 genes.

1. Isocitrate dehydrogenase (NADP), EC 1.1.1.42
   Isocitrate + NADP+ <-> 2-Oxoglutarate + CO2 + NADPH  (cytosol)
   Genes: BP2488
   KEGG R00267; MetaNetX MNXR100781

2. 2-Oxogluterate dehydrogenase, EC 1.2.1.52, 1.2.4.2, 1.8.1.4, 2.3.1.61
   2-Oxoglutarate + CoA + NAD+ -> CO2 + NADH + Succinyl-CoA  (cytosol)
   Genes: BP0995
   KEGG R08549; MetaNetX MNXR95655

3. Succinyl-CoA synthetase (ADP-forming), EC 6.2.1.5
   ATP + CoA + Succinate <-> ADP + Phosphate + Succinyl-CoA  (cytosol)
   Genes: BP2540
   KEGG R00405; MetaNetX MNXR104635

4. Succinate dehydrogenase, EC 1.3.5.1
   FAD + Succinate <-> FADH2 + Fumarate  (cytosol)
   Genes: BP1940
   KEGG R00408; MetaNetX MNXR99636

5. Fumarase, EC 4.2.1.2
   Fumarate + H2O <-> L-Malate  (cytosol)
   Genes: BP0248
   KEGG R01082; MetaNetX MNXR99705

6. Malate dehydrogenase, EC 1.1.1.299, 1.1.1.37
   L-Malate + NAD+ <-> H+ + NADH + Oxaloacetate  (cytosol)
   Genes: BP2365
   KEGG R00342; MetaNetX MNXR101439

7. Citrate synthase, EC 2.3.3.1, 2.3.3.16, 2.3.3.3
   Acetyl-CoA + H2O + Oxaloacetate -> Citrate + CoA + H+  (cytosol)
   Genes: BP2358
   KEGG R00351; MetaNetX MNXR96920

8. Citrate lyase, EC 4.1.3.6
   Citrate -> Acetate + Oxaloacetate  (cytosol)
   Genes: BP1348
   KEGG R00362; MetaNetX MNXR96731

Subsystem: Citric Acid Cycle